747.973 (emmamglass/PATHGENN): Thiamine metabolism
Organism: Pasteurella multocida
9 reactions and 10 genes.
The model file names no subsystems; reactions are grouped by the subsystem or pathway that their identifiers have in BiGG, VMH, KEGG or MetaCyc, so a group may be only a fragment of its pathway.
Gene identifiers with a prefix, such as llm:llmg_1854, appear to be sequence matches in KEGG and can belong to other species.

1. Hydroxymethylpyrimidine Kinase (Phosphorylating), EC 2.7.1.49
   Toxopyrimidine + ATP <-> ADP + H+ + 4-Amino-5-phosphomethyl-2-methylpyrimidine  (cytosol)
   Genes: pdag:4362423_01619

2. Hydroxymethylpyrimidine Phosphokinase, EC 2.7.4.7
   4-Amino-5-phosphomethyl-2-methylpyrimidine + ATP <-> 4-Amino-2-methyl-5-diphosphomethylpyrimidine + ADP  (cytosol)
   Genes: pdag:4362423_01619

3. Tmp-Ppase, EC 2.5.1.3
   H+ + 4-Methyl-5--2-phosphoethyl-thiazole + 4-Amino-2-methyl-5-diphosphomethylpyrimidine <-> PPi + Thiamine phosphate  (cytosol)
   Genes: pdag:4362423_01620

4. Rxnqt-4191.D, EC 3.1.3.-, 3.1.3.100, 3.1.3.2
   Thiamine phosphate + H2O -> Thiamin + Phosphate + H+  (cytosol)
   Genes: llm:llmg_1854 or psuu:Psuf_007680 or pdag:4362423_00567

5. ATP:thiamin-phosphate phosphotransferase, EC 2.7.4.16
   ATP + Thiamine phosphate -> ADP + TPP  (cytosol)
   Genes: cbc:CbuK_1488 or pdag:4362423_00633

6. Thiamin Diphosphate Phosphohydrolase, EC 3.6.1.15
   H2O + TPP <-> Phosphate + H+ + Thiamine phosphate  (cytosol)
   Genes: psuu:Psuf_007680 or pdag:4362423_00567

7. Hydroxyethylthiazole Kinase, EC 2.7.1.50
   4-Methyl-5--2-hydroxyethyl-thiazole + ATP <-> 4-Methyl-5--2-phosphoethyl-thiazole + ADP + H+  (cytosol)
   Genes: pdag:4362423_01618

8. 1-Deoxy-D-Xylulose-5-Phosphate Synthase, EC 2.2.1.7
   Pyruvate + H+ + Glyceraldehyde3-phosphate -> CO2 + 1-deoxy-D-xylulose5-phosphate  (cytosol)
   Genes: pdag:4362423_00838

9. Thiamin Hydrolase, EC 3.5.99.2
   Toxopyrimidine + 4-Methyl-5--2-hydroxyethyl-thiazole -> H2O + Thiamin  (cytosol)
   Genes: pdag:4362423_01616